Arginine and proline metabolism in Fusobacterium nucleatum subsp. nucleatum (strain ATCC 25586 / CIP 101130 / JCM 8532 / LMG 13131)
Subsystem of Path2Models BMID000000141334, a genome-scale metabolic model of Fusobacterium nucleatum subsp. nucleatum (strain ATCC 25586 / CIP 101130 / JCM 8532 / LMG 13131). It holds 12 reactions and 7 genes.
The model assigns no subsystems; reactions are grouped by the KEGG pathway of their KEGG reaction, so a group may be only a fragment of its pathway. Arrows are two-way because the pipeline did not curate directions.

reaction | equation | compartment | EC | gene rule | PMID
MNXR32746_i: L-Glutamine amidohydrolase | H2O + L-glutamine zwitterion <=> NH4(+) + L-glutamate | intracellular | 1.4.1.13, 1.4.7.1, 3.5.1.2, 3.5.1.38, 4.3.3.6, 6.3.5.4, 6.3.5.5 | FN1397 | -
MNXR32818_i: L-glutamate:NAD+ oxidoreductase (deaminating) | H2O + NAD(+) + L-glutamate <=> H(+) + NADH(2-) + NH4(+) + 2-oxoglutarate | intracellular | 1.4.1.2, 1.4.1.3, 1.4.1.4 | FN0488 or FN1152 | -
MNXR59766_i: L-erythro-4-hydroxyglutamate:2-oxoglutarate aminotransferase | 2-oxoglutarate + 4-hydroxy-L-glutamate(1-) <=> L-glutamate + D-4-hydroxy-2-oxoglutarate | intracellular | 2.6.1.1, 2.6.1.23 | FN1152 | -
MNXR56317_i: D-4-Hydroxy-2-oxoglutarate glyoxylate-lyase | pyruvate + glyoxylate <=> D-4-hydroxy-2-oxoglutarate | intracellular | 4.1.1.3, 4.1.2.14, 4.1.3.16 | FN1376 | -
MNXR59767_i: D-Aspartate:2-oxoglutarate aminotransferase | 4-hydroxy-L-glutamate(1-) + oxaloacetate <=> D-4-hydroxy-2-oxoglutarate + D-aspartate(1-) | intracellular | 2.6.1.21 | FN1152 | -
MNXR32767_i: L-Glutamate:ammonia ligase (ADP-forming) | H(+) + L-glutamine zwitterion + ADP + phosphate <=> NH4(+) + ATP + L-glutamate | intracellular | 6.3.1.2 | FN1397 | -
MNXR33333_i: L-Glutamate:NADP+ oxidoreductase (deaminating) | H2O + NADP(+) + L-glutamate <=> H(+) + NH4(+) + 2-oxoglutarate + NADPH | intracellular | 1.4.1.13, 1.4.1.2, 1.4.1.3, 1.4.1.4 | FN0488 or FN1152 | -
MNXR780_i: L-Arginine amidinohydrolase | H2O + L-argininium(1+) <=> L-ornithinium(1+) + urea | intracellular | 3.5.3.1 | FN0501 | -
MNXR3986_i: L-ornithine carboxy-lyase (putrescine-forming) | H(+) + L-ornithinium(1+) <=> putrescine + CO(2) | intracellular | 4.1.1.17 | FN0501 | -
MNXR4515_i: acetyl-CoA:putrescine N-acetyltransferase | H(+) + N-acetylputrescinium + CoA <=> putrescine + acetyl-CoA(4-) | intracellular | 2.3.1.57 | FN1057 | -
MNXR6538_i: N-Acetylputrescine acetylhydrolase | putrescine + acetate <=> N-acetylputrescinium + H2O | intracellular | 3.5.1.62 | FN1057 | -
MNXR59113_i: R00135 | H2O + a peptide <=> L-proline + a peptide | intracellular | 3.4.11.5 | FN0752 | -